One subsystem of AGORA2 Bacillus cereus VD140, a genome-scale metabolic model of Bacillus cereus VD140, version 2.01: 29 reactions and 41 genes.

1. 4-amino-4-deoxychorismate synthase, EC 2.6.1.85
   chorismate + L-glutamine => 4-amino-4-deoxychorismate + L-glutamate  (cytosol)
   Genes: 1053235.3.58_22.peg or 1053235.3.59_21.peg
   MetaNetX MNXR30623

2. 4-aminobenzoate synthase, EC 4.1.3.38
   4-amino-4-deoxychorismate => 4-Aminobenzoate + proton + Pyruvate  (cytosol)
   Genes: 1053235.3.60.peg
   MetaNetX MNXR467

3. dihydropteroate synthase, EC 2.5.1.15
   2-Amino-4-hydroxy-6-hydroxymethyl-7,8-dihydropteridine + 4-Aminobenzoate => Dihydropteroate + Water  (cytosol)
   Genes: (WP_016118988.1 or IIY_RS27890) or WP_000664630.1
   MetaNetX MNXR1587

4. dihydrofolate synthase, EC 6.3.2.12
   ATP + Dihydropteroate + L-glutamate => ADP + 7,8-Dihydrofolate + proton + hydrogenphosphate  (cytosol)
   Genes: 1053235.3.4772_11_19.peg
   MetaNetX MNXR32670

5. dihydrofolate reductase, EC 1.5.1.3
   7,8-Dihydrofolate + Nicotinamide adenine dinucleotide phosphate <=> Folate + Nicotinamide adenine dinucleotide phosphate - reduced  (cytosol)
   Genes: IIY_RS09505 or IIY_RS01710 or WP_000637207.1
   MetaNetX MNXR2269

6. Dihydrofolate Reductase, EC 1.5.1.3
   7,8-Dihydrofolate + proton + Nicotinamide adenine dinucleotide phosphate - reduced <=> Nicotinamide adenine dinucleotide phosphate + 5,6,7,8-Tetrahydrofolate  (cytosol)
   Genes: 1053235.3.2145_12.peg or 1053235.3.3426_12.peg or 1053235.3.576_12.peg or 1053235.3.61_16.peg
   Rhea 15012; KEGG R00939; MetaNetX MNXR97401

7. 5-Formyltetrahydrofolate:L-glutamate N-formiminotransferase
   5-formyltetrahydrofolate(2-) + L-glutamate <=> proton + N-Formyl-L-glutamate + 5,6,7,8-Tetrahydrofolate  (cytosol)
   Genes: WP_000598804.1 or IIY_RS19455

8. TetrahydrofolateL-glutamate gamma-ligase (ADP-forming), EC 6.3.2.17
   ATP + L-glutamate + 5,6,7,8-Tetrahydrofolate => ADP + proton + hydrogenphosphate + Tetrahydrofolyl-[Glu](2)  (cytosol)
   Genes: 1053235.3.4772_11_19.peg
   MetaNetX MNXR82872

9. Formate-Tetrahydrofolate Ligase, EC 6.3.2.17
   ATP + Formate + 5,6,7,8-Tetrahydrofolate => 10-Formyltetrahydrofolate + ADP + hydrogenphosphate  (cytosol)
   Genes: IIY_RS08970 or WP_014482011.1
   MetaNetX MNXR2319

10. Folylpolyglutamate Synthetase (10Fthf), EC 6.3.2.17
   10-Formyltetrahydrofolate + ATP + 4 L-glutamate => 10-formyltetrahydrofolate-[Glu](5) + ADP + 3 Water + proton + hydrogenphosphate  (cytosol)
   Genes: IIY_RS22465 and IIY_RS22465
   MetaNetX MNXR81305

11. Methenyltetrahydrofolate Cyclohydrolase, EC 3.5.4.9
   Water + 5,10-Methenyltetrahydrofolate <=> 10-Formyltetrahydrofolate + proton  (cytosol)
   Genes: (WP_014482011.1 or IIY_RS08970) or (IIY_RS21080 and IIY_RS21080)
   Rhea 23703; KEGG R01655; MetaNetX MNXR101748

12. Glutamate formiminotransferase (EC 2.1.2.5) @ Glutamate formyltransferase
   5-Formiminotetrahydrofolate + L-glutamate <=> N-Formimidoyl-L-glutamate + proton + 5,6,7,8-Tetrahydrofolate  (cytosol)
   Genes: IIY_RS19455 or WP_000598804.1
   MetaNetX MNXR32839

13. Glycine Cleavage System, EC 2.1.2.10
   Glycine + Nicotinamide adenine dinucleotide + 5,6,7,8-Tetrahydrofolate => Carbon dioxide + 5,10-Methylenetetrahydrofolate + Nicotinamide adenine dinucleotide - reduced + Ammonium  (cytosol)
   Genes: WP_000088588.1 or IIY_RS00150
   MetaNetX MNXR83036

14. methylenetetrahydrofolate reductase NADPH2, EC 1.5.1.20
   5-Methyltetrahydrofolate + Nicotinamide adenine dinucleotide phosphate <=> 2 proton + 5,10-Methylenetetrahydrofolate + Nicotinamide adenine dinucleotide phosphate - reduced  (cytosol)
   Genes: IIY_RS21450
   MetaNetX MNXR3645

15. Methylenetetrahydrofolate Dehydrogenase (NADP), EC 1.5.1.5
   5,10-Methylenetetrahydrofolate + Nicotinamide adenine dinucleotide phosphate <=> 5,10-Methenyltetrahydrofolate + Nicotinamide adenine dinucleotide phosphate - reduced  (cytosol)
   Genes: IIY_RS21080 and IIY_RS21080
   Rhea 22815; KEGG R01220; MetaNetX MNXR101749

16. aminomethyltransferase
   5-formyltetrahydrofolate(2-) + proton <=> Water + 5,10-Methenyltetrahydrofolate  (cytosol)
   Genes: WP_000088588.1 or IIY_RS00150
   MetaNetX MNXR2272

17. rxn03005
   N2-Formyl-N1-(5-phospho-D-ribosyl)glycinamide + 2 proton + 5,6,7,8-Tetrahydrofolate <=> N1-(5-Phospho-D-ribosyl)glycinamide + Water + 5,10-Methenyltetrahydrofolate  (cytosol)
   Genes: WP_000088588.1 or IIY_RS00150

18. dihydropteroate synthase, EC 2.5.1.15
   2-Amino-4-hydroxy-6-hydroxymethyl-7,8-dihydropteridine diphosphate + 4-Aminobenzoate => Dihydropteroate + Diphosphate  (cytosol)
   Genes: 1053235.3.61_16.peg
   MetaNetX MNXR69004

19. alkaline phosphatase (Dihydroneopterin), EC 3.1.3.1
   7,8-dihydroneopterin 3-triphosphate(4-) + 3 Water => Dihydroneopterin + 2 proton + 3 hydrogenphosphate  (cytosol)
   Genes: WP_000935920.1 or WP_000880691.1 or WP_000418924.1 or WP_000454755.1 or IIY_RS14765 or WP_000434874.1 or WP_000714912.1 or IIY_RS21915 or WP_016117207.1
   MetaNetX MNXR603

20. dihydroneopterin aldolase, EC 4.1.2.25
   Dihydroneopterin => 2-Amino-4-hydroxy-6-hydroxymethyl-7,8-dihydropteridine + glycolaldehyde  (cytosol)
   Genes: 1053235.3.62_7.peg
   MetaNetX MNXR1567

21. 2-amino-4-hydroxy-6-hydroxymethyldihydropteridine diphosphokinase, EC 2.7.6.3
   2-Amino-4-hydroxy-6-hydroxymethyl-7,8-dihydropteridine + ATP => 2-Amino-4-hydroxy-6-hydroxymethyl-7,8-dihydropteridine diphosphate + AMP + proton  (cytosol)
   Genes: 1053235.3.63.peg
   MetaNetX MNXR55638

22. Meso-diaminopimelate D-dehydrogenase, EC 1.4.1.16
   meso-2,6-Diaminoheptanedioate + Water + Nicotinamide adenine dinucleotide phosphate <=> proton + L-2-Amino-6-oxopimelate + Nicotinamide adenine dinucleotide phosphate - reduced + Ammonium  (cytosol)
   Genes: 1053235.3.1414.peg
   MetaNetX MNXR93769

23. Dihydroneopterin triphosphate pyrophosphatase, EC 3.6.1.-
   7,8-dihydroneopterin 3-triphosphate(4-) + Water => Dihydroneopterin monophosphate + proton + Diphosphate  (cytosol)
   MetaNetX MNXR1717

24. Dihydroneopterin monophosphate dephosphorylase, EC 3.6.1.-
   Dihydroneopterin monophosphate + Water => Dihydroneopterin + hydrogenphosphate  (cytosol)
   MetaNetX MNXR1716

25. 5-Formethyltetrahydrofolate Cyclo-Ligase, EC 6.3.3.2
   5-formyltetrahydrofolate(2-) + ATP => ADP + 5,10-Methenyltetrahydrofolate + hydrogenphosphate  (cytosol)
   Genes: (WP_000642752.1 or IIY_RS21505) or WP_001219768.1
   Rhea 10491; KEGG R02301; MetaNetX MNXR99668

26. GTP 7, 8-8, 9-Dihydrolase, EC 3.5.4.16
   GTP + Water => Formamidopyrimidine nucleoside triphosphate  (cytosol)
   Genes: IIY_RS06360 or (WP_016118137.1 or IIY_RS14905)
   MetaNetX MNXR2834

27. Formamidopyrimidine Nucleoside Triphosphate 7, 8-8, 9-Dihydrolase, EC 3.5.4.16
   Formamidopyrimidine nucleoside triphosphate + Water => 2,5-Diaminopyrimidine nucleoside triphosphate + Formate + proton  (cytosol)
   Genes: IIY_RS06360 or (IIY_RS14905 or WP_016118137.1)
   MetaNetX MNXR85297

28. GTP 7, 8-8, 9-Dihydrolase, EC 3.5.4.16
   2,5-Diaminopyrimidine nucleoside triphosphate => 2,5-Diamino-6-(5-triphosphoryl-3,4-trihydroxy-2-oxopentyl)- amino-4-oxopyrimidine  (cytosol)
   Genes: IIY_RS06360 or (IIY_RS14905 or WP_016118137.1)
   MetaNetX MNXR74388

29. 2-Amino-4-Hydroxy-6- (Erythro-1, 2, 3-Trihydroxypropyl) Dihydropteridine Triphosphate 7, 8-8, 9-Dihydrolase, EC 3.5.4.16
   7,8-dihydroneopterin 3-triphosphate(4-) + Water => 2,5-Diamino-6-(5-triphosphoryl-3,4-trihydroxy-2-oxopentyl)- amino-4-oxopyrimidine  (cytosol)
   Genes: IIY_RS06360 or (WP_016118137.1 or IIY_RS14905)
   MetaNetX MNXR74304

Genes: WP_000598804.1, IIY_RS19455, 1053235.3.60.peg, 1053235.3.58_22.peg, 1053235.3.59_21.peg, WP_000935920.1, WP_000880691.1, WP_000418924.1, WP_000454755.1, IIY_RS14765, WP_000434874.1, WP_000714912.1, IIY_RS21915, WP_016117207.1, 1053235.3.1414.peg, IIY_RS09505, IIY_RS01710, WP_000637207.1, 1053235.3.2145_12.peg, 1053235.3.3426_12.peg, 1053235.3.576_12.peg, 1053235.3.61_16.peg, 1053235.3.4772_11_19.peg, 1053235.3.62_7.peg, WP_016118988.1, IIY_RS27890, WP_000664630.1, WP_000088588.1, IIY_RS00150, IIY_RS22465, WP_000642752.1, IIY_RS21505, WP_001219768.1, IIY_RS08970, WP_014482011.1, 1053235.3.63.peg, IIY_RS21450, IIY_RS21080, IIY_RS06360, WP_016118137.1, IIY_RS14905

Subsystem: Folate metabolism